Glycerophospholipid metabolism in Acinetobacter haemolyticus NIPH 261 (part 2 of 2)
Subsystem of AGORA 1.03 Acinetobacter haemolyticus NIPH 261, a genome-scale metabolic model of Acinetobacter haemolyticus NIPH 261. It holds 182 reactions and 31 genes.

reaction | equation | compartment | EC | gene rule | PMID
DASYNI14: isotetradecanoyl-phosphatidate cytidylyltransferase | CTP + H+ + 1,2-diisotetradecanoyl-sn-glycerol 3-phosphate (12-methyl-tridecanoyl, iso-C14) → CDP-1,2-diisotetradecanoylglycerol (12-methyl-tridecanoyl, iso-C14) + Diphosphate | cytosol | - | g.31235.CDS.2165 | -
PGSAI14: isotetradecanoyl-CDPdiacylglycerolsn-glycerol-3-phosphate 3-phosphatidyltransferase | CDP-1,2-diisotetradecanoylglycerol (12-methyl-tridecanoyl, iso-C14) + Glycerol 3-phosphate → CMP + H+ + Phosphatidylglycerophosphate (12-methyltridecanoyl, iso-C14) | cytosol | - | g.31235.CDS.266 | -
PGPPI14: isotetradecanoyl-Phosphatidylglycerophosphate phosphohydrolase | H2O + Phosphatidylglycerophosphate (12-methyltridecanoyl, iso-C14) → Phosphatidylglycerol (12-methyltridecanoyl, iso-C14) + phosphate | cytosol | - | g.31235.CDS.750 | -
PSSAI14: isotetradecanoyl-CDPdiacylglycerol-serine O-phosphatidyltransferase | CDP-1,2-diisotetradecanoylglycerol (12-methyl-tridecanoyl, iso-C14) + L-serine → CMP + H+ + Phosphatidylserine (12-methyl-tridecanoyl, iso-C14) | cytosol | - | g.31235.CDS.287 | -
PSDI14: isotetradecanoyl-phosphatidylserine decarboxylase | H+ + Phosphatidylserine (12-methyl-tridecanoyl, iso-C14) → CO2 + Phosphatidylethanolamine (12-methyl-tridecanoyl, iso-C14) | cytosol | - | g.31235.CDS.954 | -
G3PATI15: isopentadecanoyl-glycerol-3-phosphate O-acyltransferase | Glycerol 3-phosphate + H+ + fa3coa,Iso-C15:0 CoA Isopentadecanoyl-CoA → 1-isopentadecanoyl-sn-glycerol 3-phosphate (13-methyl-tetradecanoyl, iso-C15) + CoA | cytosol | - | g.31235.CDS.735 | -
ACOAAGPATI15: isopentadecanoyl-1-acylglycerol-3-phosphate O-acyltransferase | 1-isopentadecanoyl-sn-glycerol 3-phosphate (13-methyl-tetradecanoyl, iso-C15) + fa3coa,Iso-C15:0 CoA Isopentadecanoyl-CoA → CoA + H+ + 1,2-diisopentadecanoyl-sn-glycerol 3-phosphate (13-methyl-tetradecanoyl, iso-C15) | cytosol | - | g.31235.CDS.824 or g.31235.CDS.1329 or g.31235.CDS.1839 | -
DASYNI15: isopentadecanoyl-phosphatidate cytidylyltransferase | CTP + H+ + 1,2-diisopentadecanoyl-sn-glycerol 3-phosphate (13-methyl-tetradecanoyl, iso-C15) → CDP-1,2-diisopentadecanoylglycerol (13-methyl-tetradecanoyl, iso-C15) + Diphosphate | cytosol | - | g.31235.CDS.2165 | -
PGSAI15: isopentadecanoyl-CDPdiacylglycerolsn-glycerol-3-phosphate 3-phosphatidyltransferase | CDP-1,2-diisopentadecanoylglycerol (13-methyl-tetradecanoyl, iso-C15) + Glycerol 3-phosphate → CMP + H+ + Phosphatidylglycerophosphate (13-methyltetradecanoyl, iso-C15) | cytosol | - | g.31235.CDS.266 | -
PGPPI15: isopentadecanoyl-Phosphatidylglycerophosphate phosphohydrolase | H2O + Phosphatidylglycerophosphate (13-methyltetradecanoyl, iso-C15) → Phosphatidylglycerol (13-methyltetradecanoyl, iso-C15) + phosphate | cytosol | - | g.31235.CDS.750 | -
PSSAI15: isopentadecanoyl-CDPdiacylglycerol-serine O-phosphatidyltransferase | CDP-1,2-diisopentadecanoylglycerol (13-methyl-tetradecanoyl, iso-C15) + L-serine → CMP + H+ + Phosphatidylserine (13-methyl-tetradecanoyl, iso-C15) | cytosol | - | g.31235.CDS.287 | -
PSDI15: isopentadecanoyl-phosphatidylserine decarboxylase | H+ + Phosphatidylserine (13-methyl-tetradecanoyl, iso-C15) → CO2 + Phosphatidylethanolamine (13-methyl-tetradecanoyl, iso-C15) | cytosol | - | g.31235.CDS.954 | -
G3PATI16: isohexadecanoyl-glycerol-3-phosphate O-acyltransferase | Glycerol 3-phosphate + H+ + fa6coa,Iso-C16:0 CoA Isohexadecanoyl-CoA → 1-isohexadecanoyl-sn-glycerol 3-phosphate (14-methyl-pentadecanoyl, iso-C16) + CoA | cytosol | - | g.31235.CDS.735 | -
ACOAAGPATI16: isohexadecanoyl-1-acylglycerol-3-phosphate O-acyltransferase | 1-isohexadecanoyl-sn-glycerol 3-phosphate (14-methyl-pentadecanoyl, iso-C16) + fa6coa,Iso-C16:0 CoA Isohexadecanoyl-CoA → CoA + H+ + 1,2-diisohexadecanoyl-sn-glycerol 3-phosphate (14-methyl-pentadecanoyl, iso-C16) | cytosol | - | g.31235.CDS.1839 or g.31235.CDS.824 or g.31235.CDS.1329 | -
DASYNI16: isohexadecanoyl-phosphatidate cytidylyltransferase | CTP + H+ + 1,2-diisohexadecanoyl-sn-glycerol 3-phosphate (14-methyl-pentadecanoyl, iso-C16) → CDP-1,2-diisohexadecanoylglycerol (14-methyl-pentadecanoyl, iso-C16) + Diphosphate | cytosol | - | g.31235.CDS.2165 | -
PGSAI16: isohexadecanoyl-CDPdiacylglycerolsn-glycerol-3-phosphate 3-phosphatidyltransferase | CDP-1,2-diisohexadecanoylglycerol (14-methyl-pentadecanoyl, iso-C16) + Glycerol 3-phosphate → CMP + H+ + Phosphatidylglycerophosphate (14-methylpentadecanoyl, iso-C16) | cytosol | - | g.31235.CDS.266 | -
PGPPI16: isohexadecanoyl-Phosphatidylglycerophosphate phosphohydrolase | H2O + Phosphatidylglycerophosphate (14-methylpentadecanoyl, iso-C16) → Phosphatidylglycerol (14-methylpentadecanoyl, iso-C16) + phosphate | cytosol | - | g.31235.CDS.750 | -
PSSAI16: isohexadecanoyl-CDPdiacylglycerol-serine O-phosphatidyltransferase | CDP-1,2-diisohexadecanoylglycerol (14-methyl-pentadecanoyl, iso-C16) + L-serine → CMP + H+ + Phosphatidylserine (14-methyl-pentadecanoyl, iso-C16) | cytosol | - | g.31235.CDS.287 | -
PSDI16: isohexadecanoyl-phosphatidylserine decarboxylase | H+ + Phosphatidylserine (14-methyl-pentadecanoyl, iso-C16) → CO2 + Phosphatidylethanolamine (14-methyl-pentadecanoyl, iso-C16) | cytosol | - | g.31235.CDS.954 | -
G3PATI17: isoheptadecanoyl-glycerol-3-phosphate O-acyltransferase | Glycerol 3-phosphate + fa11coa, Iso-C17:0 CoA Isoheptadecanoyl-CoA → 1-isoheptadecanoyl-sn-glycerol 3-phosphate (15-methyl-hexadecanoyl, iso-C17) + CoA | cytosol | - | g.31235.CDS.735 | -
ACOAAGPATI17: isoheptadecanoyl-1-acylglycerol-3-phosphate O-acyltransferase | 1-isoheptadecanoyl-sn-glycerol 3-phosphate (15-methyl-hexadecanoyl, iso-C17) + fa11coa, Iso-C17:0 CoA Isoheptadecanoyl-CoA → CoA + 1,2-diisoheptadecanoyl-sn-glycerol 3-phosphate (15-methyl-hexadecanoyl, iso-C17) | cytosol | - | g.31235.CDS.824 or g.31235.CDS.1329 or g.31235.CDS.1839 | -
DASYNI17: isoheptadecanoyl-phosphatidate cytidylyltransferase | CTP + H+ + 1,2-diisoheptadecanoyl-sn-glycerol 3-phosphate (15-methyl-hexadecanoyl, iso-C17) → CDP-1,2-diisoheptadecanoylglycerol (15-methyl-hexadecanoyl, iso-C17) + Diphosphate | cytosol | - | g.31235.CDS.2165 | -
PGSAI17: isoheptadecanoyl-CDPdiacylglycerolsn-glycerol-3-phosphate 3-phosphatidyltransferase | CDP-1,2-diisoheptadecanoylglycerol (15-methyl-hexadecanoyl, iso-C17) + Glycerol 3-phosphate → CMP + H+ + Phosphatidylglycerophosphate (15-methyl-hexadecanoyl, iso-C17) | cytosol | - | g.31235.CDS.266 | -
PGPPI17: isoheptadecanoyl-Phosphatidylglycerophosphate phosphohydrolase | H2O + Phosphatidylglycerophosphate (15-methyl-hexadecanoyl, iso-C17) → Phosphatidylglycerol (15-methyl-hexadecanoyl, iso-C17) + phosphate | cytosol | - | g.31235.CDS.750 | -
PSSAI17: isoheptadecanoyl-CDPdiacylglycerol-serine O-phosphatidyltransferase | CDP-1,2-diisoheptadecanoylglycerol (15-methyl-hexadecanoyl, iso-C17) + L-serine → CMP + H+ + Phosphatidylserine (15-methyl-hexadecanoyl, iso-C17) | cytosol | - | g.31235.CDS.287 | -
PSDI17: isoheptadecanoyl-phosphatidylserine decarboxylase | H+ + Phosphatidylserine (15-methyl-hexadecanoyl, iso-C17) → CO2 + Phosphatidylethanolamine (15-methyl-hexadecanoyl, iso-C17) | cytosol | - | g.31235.CDS.954 | -
G3PD1: Glycerol-3-Phosphate Dehydrogenase (NAD) | Glycerol 3-phosphate + NAD+ ⇌ Dihydroxyacetone phosphate + H+ + NADH | cytosol | 1.1.1.8, 1.1.1.94 | g.31235.CDS.1665 or g.31235.CDS.1665 | -
ALKP: Alkaline Phosphatase | Dihydroxyacetone phosphate + H2O → glycerone + phosphate | cytosol | 3.1.3, 3.1.3.1, 3.1.3.2 | g.31235.CDS.1292 or g.31235.CDS.214 or g.31235.CDS.630 or g.31235.CDS.53 or g.31235.CDS.96 or g.31235.CDS.118 | -
G3PD2: glycerol-3-phosphate dehydrogenase (NADP) | Glycerol 3-phosphate + NADP+ ⇌ Dihydroxyacetone phosphate + H+ + NADPH | cytosol | 1.1.1.94 | g.31235.CDS.1665 or g.31235.CDS.1665 | -
G3PD5: glycerol-3-phosphate dehydrogenase (ubiquinone-8) | Glycerol 3-phosphate + Ubiquinone-8 → Dihydroxyacetone phosphate + Ubiquinol-8 | cytosol | - | g.31235.CDS.2991 | -
G3PD6: glycerol-3-phosphate dehydrogenase (menaquinone-8) | Glycerol 3-phosphate + Menaquinone 8 → Dihydroxyacetone phosphate + Menaquinol 8 | cytosol | - | g.31235.CDS.2991 | -
G3PD7: glycerol-3-phosphate dehydrogenase (demethylmenaquinone-8) | 2-Demethylmenaquinone 8 + Glycerol 3-phosphate → 2-Demethylmenaquinol 8 + Dihydroxyacetone phosphate | cytosol | 1.1.99.5 | g.31235.CDS.2991 | -
G3PD8i: glycerol 3 phosphate dehydrogenase FAD irreversible | FAD + Glycerol 3-phosphate → Dihydroxyacetone phosphate + FADH2 | cytosol | - | g.31235.CDS.2991 | -
PSSA140: Phosphatidylserine syntase (n-C14:0) | CDP-1,2-ditetradecanoylglycerol + L-serine → CMP + H+ + phosphatidylserine (ditetradecanoyl, n-C14:0) | cytosol | - | g.31235.CDS.287 | -
PSD140: Phosphatidylserine decarboxylase (n-C14:0) | H+ + phosphatidylserine (ditetradecanoyl, n-C14:0) → CO2 + phosphatidylethanolamine (ditetradecanoyl, n-C14:0) | cytosol | - | g.31235.CDS.954 | -
APAT: apolipoprotein N acyl transferase | Acetyl-CoA + H2O + 2,3,4,5-Tetrahydrodipicolinate ⇌ N Acetyl L 2 amino 6 oxopimelate + CoA | cytosol | - | g.31235.CDS.3336 | -
DAGK120: diacylglycerol kinase (n-C12:0) | 1,2-Diacyl-sn-glycerol (didodecanoyl, n-C12:0) + ATP → ADP + H+ + 1,2-didodecanoyl-sn-glycerol 3-phosphate | cytosol | - | g.31235.CDS.2537 | -
DAGK140: diacylglycerol kinase (n-C14:0) | 1,2-Diacyl-sn-glycerol (ditetradecanoyl, n-C14:0) + ATP → ADP + H+ + 1,2-ditetradecanoyl-sn-glycerol 3-phosphate | cytosol | - | g.31235.CDS.2537 | -
DAGK141: diacylglycerol kinase (n-C14:1) | 1,2-Diacyl-sn-glycerol (ditetradec-7-enoyl, n-C14:1) + ATP → ADP + H+ + 1,2-ditetradec-7-enoyl-sn-glycerol 3-phosphate | cytosol | - | g.31235.CDS.2537 | -
DAGK160: diacylglycerol kinase (n-C16:0) | 1,2-Diacyl-sn-glycerol (dihexadecanoyl, n-C16:0) + ATP → ADP + H+ + 1,2-dihexadecanoyl-sn-glycerol 3-phosphate | cytosol | 2.7.1.107 | g.31235.CDS.2537 | -
DAGK161: diacylglycerol kinase (n-C16:1) | 1,2-Diacyl-sn-glycerol (dihexadec-9-enoyl, n-C16:1) + ATP → ADP + H+ + 1,2-dihexadec-9-enoyl-sn-glycerol 3-phosphate | cytosol | - | g.31235.CDS.2537 | -
DAGK180: diacylglycerol kinase (n-C18:0) | 1,2-Diacyl-sn-glycerol (dioctadecanoyl, n-C18:0) + ATP → ADP + H+ + 1,2-dioctadecanoyl-sn-glycerol 3-phosphate | cytosol | - | g.31235.CDS.2537 | -
DAGK181: diacylglycerol kinase (n-C18:1) | 1,2-Diacyl-sn-glycerol (dioctadec-11-enoyl, n-C18:1) + ATP → ADP + H+ + 1,2-dioctadec-11-enoyl-sn-glycerol 3-phosphate | cytosol | - | g.31235.CDS.2537 | -
GPDDA1: Glycerophosphodiester Phosphodiesterase (Glycerophosphocholine) | sn-Glycero-3-phosphocholine + H2O → Choline + Glycerol 3-phosphate + H+ | cytosol | 3.1.4.2, 3.1.4.46 | g.31235.CDS.1510 or g.31235.CDS.862 | -
IAHDGK: anteisoheptadecanoyl-Diacylglycerol kinase | 1,2-Dianteisoheptadecanoyl-sn-glycerol + ATP → ADP + H+ + 1,2-dianteisoheptadecanoyl-sn-glycerol 3-phosphate (14-methyl-hexadecanoyl, anteiso-C17) | cytosol | - | g.31235.CDS.2537 | -
IAPDGK: anteisopentadecanoyl-Diacylglycerol kinase | 1,2-Dianteisopentadecanoyl-sn-glycerol + ATP → ADP + H+ + 1,2-dianteisopentadecanoyl-sn-glycerol 3-phosphate (12-methyl-tetradecanoyl, anteiso-C15) | cytosol | - | g.31235.CDS.2537 | -
IHDGK: isoheptadecanoyl-Diacylglycerol kinase | 1,2-Diisoheptadecanoyl-sn-glycerol + ATP → ADP + H+ + 1,2-diisoheptadecanoyl-sn-glycerol 3-phosphate (15-methyl-hexadecanoyl, iso-C17) | cytosol | - | g.31235.CDS.2537 | -
IHXDGK: isohexadecanoyl-Diacylglycerol kinase | 1,2-Diisohexadecanoyl-sn-glycerol + ATP → ADP + H+ + 1,2-diisohexadecanoyl-sn-glycerol 3-phosphate (14-methyl-pentadecanoyl, iso-C16) | cytosol | - | g.31235.CDS.2537 | -
IPDGK: isopentadecanoyl-Diacylglycerol kinase | 1,2-Diisopentadecanoyl-sn-glycerol + ATP → ADP + H+ + 1,2-diisopentadecanoyl-sn-glycerol 3-phosphate (13-methyl-tetradecanoyl, iso-C15) | cytosol | - | g.31235.CDS.2537 | -
ITDGK: isotetradecanoyl-Diacylglycerol kinase | 1,2-Diisotetradecanoyl-sn-glycerol + ATP → ADP + H+ + 1,2-diisotetradecanoyl-sn-glycerol 3-phosphate (12-methyl-tridecanoyl, iso-C14) | cytosol | - | g.31235.CDS.2537 | -
LPLIPAL1E120: Lysophospholipase L1 (2-acylglycerophosphoethanolamine, n-C12:0) | 1-Acyl-sn-glycero-3-phosphoethanolamine (n-C12:0) + H2O → laurate + sn-Glycero-3-phosphoethanolamine + H+ | cytosol | - | g.31235.CDS.2694 or g.31235.CDS.2007 or g.31235.CDS.2231 or g.31235.CDS.2606 | -
GPDDA2: Glycerophosphodiester phosphodiesterase (Glycerophosphoethanolamine) | sn-Glycero-3-phosphoethanolamine + H2O → Ethanolamine + Glycerol 3-phosphate + H+ | cytosol | 3.1.4.2, 3.1.4.46 | g.31235.CDS.1510 or g.31235.CDS.862 | -
LPLIPAL1E140: Lysophospholipase L1 (2-acylglycerophosphoethanolamine, n-C14:0) | 1-Acyl-sn-glycero-3-phosphoethanolamine (n-C14:0) + H2O → sn-Glycero-3-phosphoethanolamine + H+ + tetradecanoate (n-C14:0) | cytosol | - | g.31235.CDS.2606 or g.31235.CDS.2007 or g.31235.CDS.2694 or g.31235.CDS.2231 | -
LPLIPAL1E141: Lysophospholipase L1 (2-acylglycerophosphoethanolamine, n-C14:1) | 1-Acyl-sn-glycero-3-phosphoethanolamine (n-C14:1) + H2O → sn-Glycero-3-phosphoethanolamine + H+ + tetradecenoate (n-C14:1) | cytosol | - | g.31235.CDS.2606 or g.31235.CDS.2231 or g.31235.CDS.2007 or g.31235.CDS.2694 | -
LPLIPAL1E160: Lysophospholipase L1 (2-acylglycerophosphoethanolamine, n-C16:0) | 1-Acyl-sn-glycero-3-phosphoethanolamine (n-C16:0) + H2O → sn-Glycero-3-phosphoethanolamine + H+ + Hexadecanoate (n-C16:0) | cytosol | - | g.31235.CDS.2694 or g.31235.CDS.2007 or g.31235.CDS.2231 or g.31235.CDS.2606 | -
LPLIPAL1E161: Lysophospholipase L1 (2-acylglycerophosphoethanolamine, n-C16:1) | 1-Acyl-sn-glycero-3-phosphoethanolamine (n-C16:1) + H2O → sn-Glycero-3-phosphoethanolamine + H+ + Hexadecenoate (n-C16:1) | cytosol | - | g.31235.CDS.2606 or g.31235.CDS.2007 or g.31235.CDS.2694 or g.31235.CDS.2231 | -
LPLIPAL1E180: Lysophospholipase L1 (2-acylglycerophosphoethanolamine, n-C18:0) | 1-Acyl-sn-glycero-3-phosphoethanolamine (n-C18:0) + H2O → sn-Glycero-3-phosphoethanolamine + H+ + octadecanoate (n-C18:0) | cytosol | - | g.31235.CDS.2606 or g.31235.CDS.2694 or g.31235.CDS.2007 or g.31235.CDS.2231 | -
LPLIPAL1E181: Lysophospholipase L1 (2-acylglycerophosphoethanolamine, n-C18:1) | 1-Acyl-sn-glycero-3-phosphoethanolamine (n-C18:1) + H2O → sn-Glycero-3-phosphoethanolamine + H+ + octadecenoate (n-C18:1) | cytosol | - | g.31235.CDS.2606 or g.31235.CDS.2231 or g.31235.CDS.2694 or g.31235.CDS.2007 | -
LPLIPAL1G120: Lysophospholipase L1 (2-acylglycerophosphoglycerol, n-C12:0) | 1-Acyl-sn-glycero-3-phosphoglycerol (n-C12:0) + H2O → laurate + Glycerophosphoglycerol + H+ | cytosol | - | g.31235.CDS.2606 or g.31235.CDS.2007 or g.31235.CDS.2694 or g.31235.CDS.2231 | -
GPDDA4: Glycerophosphodiester phosphodiesterase (Glycerophosphoglycerol) | Glycerophosphoglycerol + H2O → Glycerol 3-phosphate + Glycerol + H+ | cytosol | 3.1.4.46 | g.31235.CDS.862 or g.31235.CDS.1510 | -
LPLIPAL1G140: Lysophospholipase L1 (2-acylglycerophosphoglycerol, n-C14:0) | 1-Acyl-sn-glycero-3-phosphoglycerol (n-C14:0) + H2O → Glycerophosphoglycerol + H+ + tetradecanoate (n-C14:0) | cytosol | - | g.31235.CDS.2231 or g.31235.CDS.2007 or g.31235.CDS.2694 or g.31235.CDS.2606 | -
LPLIPAL1G141: Lysophospholipase L1 (2-acylglycerophosphoglycerol, n-C14:1) | 1-Acyl-sn-glycero-3-phosphoglycerol (n-C14:1) + H2O → Glycerophosphoglycerol + H+ + tetradecenoate (n-C14:1) | cytosol | - | g.31235.CDS.2231 or g.31235.CDS.2694 or g.31235.CDS.2007 or g.31235.CDS.2606 | -
LPLIPAL1G160: Lysophospholipase L1 (2-acylglycerophosphoglycerol, n-C16:0) | 1-Acyl-sn-glycero-3-phosphoglycerol (n-C16:0) + H2O → Glycerophosphoglycerol + H+ + Hexadecanoate (n-C16:0) | cytosol | - | g.31235.CDS.2606 or g.31235.CDS.2694 or g.31235.CDS.2007 or g.31235.CDS.2231 | -
LPLIPAL1G161: Lysophospholipase L1 (2-acylglycerophosphoglycerol, n-C16:1) | 1-Acyl-sn-glycero-3-phosphoglycerol (n-C16:1) + H2O → Glycerophosphoglycerol + H+ + Hexadecenoate (n-C16:1) | cytosol | - | g.31235.CDS.2231 or g.31235.CDS.2007 or g.31235.CDS.2694 or g.31235.CDS.2606 | -
LPLIPAL1G180: Lysophospholipase L1 (2-acylglycerophosphoglycerol, n-C18:0) | 1-Acyl-sn-glycero-3-phosphoglycerol (n-C18:0) + H2O → Glycerophosphoglycerol + H+ + octadecanoate (n-C18:0) | cytosol | - | g.31235.CDS.2694 or g.31235.CDS.2007 or g.31235.CDS.2231 or g.31235.CDS.2606 | -
LPLIPAL1G181: Lysophospholipase L1 (2-acylglycerophosphoglycerol, n-C18:1) | 1-Acyl-sn-glycero-3-phosphoglycerol (n-C18:1) + H2O → Glycerophosphoglycerol + H+ + octadecenoate (n-C18:1) | cytosol | - | g.31235.CDS.2606 or g.31235.CDS.2231 or g.31235.CDS.2694 or g.31235.CDS.2007 | -
LPLIPAL2A120: Lysophospholipase L2 (2-acylglycerophosphotidate, n-C12:0) | 2-dodecanoyl-sn-glycerol 3-phosphate + H2O → laurate + Glycerol 3-phosphate + 2 H+ | cytosol | 3.1.1.5 | g.31235.CDS.2606 or g.31235.CDS.2694 or g.31235.CDS.2007 or g.31235.CDS.2231 | -
LPLIPAL2A140: Lysophospholipase L2 (2-acylglycerophosphotidate, n-C14:0) | 2-tetradecanoyl-sn-glycerol 3-phosphate + H2O → Glycerol 3-phosphate + 2 H+ + tetradecanoate (n-C14:0) | cytosol | 3.1.1.5 | g.31235.CDS.2606 or g.31235.CDS.2231 or g.31235.CDS.2694 or g.31235.CDS.2007 | -
LPLIPAL2A141: Lysophospholipase L2 (2-acylglycerophosphotidate, n-C14:1) | 2-tetradec-7-enoyl-sn-glycerol 3-phosphate + H2O → Glycerol 3-phosphate + 2 H+ + tetradecenoate (n-C14:1) | cytosol | 3.1.1.5 | g.31235.CDS.2694 or g.31235.CDS.2007 or g.31235.CDS.2231 or g.31235.CDS.2606 | -
LPLIPAL2A160: Lysophospholipase L2 (2-acylglycerophosphotidate, n-C16:0) | 2-hexadecanoyl-sn-glycerol 3-phosphate + H2O → Glycerol 3-phosphate + 2 H+ + Hexadecanoate (n-C16:0) | cytosol | 3.1.1.5 | g.31235.CDS.2606 or g.31235.CDS.2007 or g.31235.CDS.2694 or g.31235.CDS.2231 | -
LPLIPAL2A161: Lysophospholipase L2 (2-acylglycerophosphotidate, n-C16:1) | 2-hexadec-9-enoyl-sn-glycerol 3-phosphate + H2O → Glycerol 3-phosphate + 2 H+ + Hexadecenoate (n-C16:1) | cytosol | - | g.31235.CDS.2606 or g.31235.CDS.2694 or g.31235.CDS.2007 or g.31235.CDS.2231 | -
LPLIPAL2A180: Lysophospholipase L2 (2-acylglycerophosphotidate, n-C18:0) | 2-octadecanoyl-sn-glycerol 3-phosphate + H2O → Glycerol 3-phosphate + 2 H+ + octadecanoate (n-C18:0) | cytosol | 3.1.1.5 | g.31235.CDS.2694 or g.31235.CDS.2007 or g.31235.CDS.2231 or g.31235.CDS.2606 | -
LPLIPAL2A181: Lysophospholipase L2 (2-acylglycerophosphotidate, n-C18:1) | 2-octadec-11-enoyl-sn-glycerol 3-phosphate + H2O → Glycerol 3-phosphate + 2 H+ + octadecenoate (n-C18:1) | cytosol | - | g.31235.CDS.2231 or g.31235.CDS.2694 or g.31235.CDS.2007 or g.31235.CDS.2606 | -
LPLIPAL2E120: Lysophospholipase L2 (2-acylglycerophosphoethanolamine, n-C12:0) | 2-Acyl-sn-glycero-3-phosphoethanolamine (n-C12:0) + H2O → laurate + sn-Glycero-3-phosphoethanolamine + H+ | cytosol | - | g.31235.CDS.2606 or g.31235.CDS.2694 or g.31235.CDS.2007 or g.31235.CDS.2231 | -
LPLIPAL2E140: Lysophospholipase L2 (2-acylglycerophosphoethanolamine, n-C14:0) | 2-Acyl-sn-glycero-3-phosphoethanolamine (n-C14:0) + H2O → sn-Glycero-3-phosphoethanolamine + H+ + tetradecanoate (n-C14:0) | cytosol | - | g.31235.CDS.2606 or g.31235.CDS.2694 or g.31235.CDS.2007 or g.31235.CDS.2231 | -
LPLIPAL2E141: Lysophospholipase L2 (2-acylglycerophosphoethanolamine, n-C14:1) | 2-Acyl-sn-glycero-3-phosphoethanolamine (n-C14:1) + H2O → sn-Glycero-3-phosphoethanolamine + H+ + tetradecenoate (n-C14:1) | cytosol | - | g.31235.CDS.2606 or g.31235.CDS.2694 or g.31235.CDS.2007 or g.31235.CDS.2231 | -
LPLIPAL2E160: Lysophospholipase L2 (2-acylglycerophosphoethanolamine, n-C16:0) | 2-Acyl-sn-glycero-3-phosphoethanolamine (n-C16:0) + H2O → sn-Glycero-3-phosphoethanolamine + H+ + Hexadecanoate (n-C16:0) | cytosol | 3.1.1.5 | g.31235.CDS.2606 or g.31235.CDS.2007 or g.31235.CDS.2694 or g.31235.CDS.2231 | -
LPLIPAL2E161: Lysophospholipase L2 (2-acylglycerophosphoethanolamine, n-C16:1) | 2-Acyl-sn-glycero-3-phosphoethanolamine (n-C16:1) + H2O → sn-Glycero-3-phosphoethanolamine + H+ + Hexadecenoate (n-C16:1) | cytosol | - | g.31235.CDS.2606 or g.31235.CDS.2231 or g.31235.CDS.2007 or g.31235.CDS.2694 | -
LPLIPAL2E180: Lysophospholipase L2 (2-acylglycerophosphoethanolamine, n-C18:0) | 2-Acyl-sn-glycero-3-phosphoethanolamine (n-C18:0) + H2O → sn-Glycero-3-phosphoethanolamine + H+ + octadecanoate (n-C18:0) | cytosol | 3.1.1.5 | g.31235.CDS.2007 or g.31235.CDS.2694 or g.31235.CDS.2231 or g.31235.CDS.2606 | -
LPLIPAL2E181: Lysophospholipase L2 (2-acylglycerophosphoethanolamine, n-C18:1) | 2-Acyl-sn-glycero-3-phosphoethanolamine (n-C18:1) + H2O → sn-Glycero-3-phosphoethanolamine + H+ + octadecenoate (n-C18:1) | cytosol | - | g.31235.CDS.2007 or g.31235.CDS.2694 or g.31235.CDS.2231 or g.31235.CDS.2606 | -
LPLIPAL2G120: Lysophospholipase L2 (2-acylglycerophosphoglycerol, n-C12:0) | 2-Acyl-sn-glycero-3-phosphoglycerol (n-C12:0) + H2O → laurate + Glycerophosphoglycerol + H+ | cytosol | - | g.31235.CDS.2606 or g.31235.CDS.2694 or g.31235.CDS.2007 or g.31235.CDS.2231 | -
LPLIPAL2G140: Lysophospholipase L2 (2-acylglycerophosphoglycerol, n-C14:0) | 2-Acyl-sn-glycero-3-phosphoglycerol (n-C14:0) + H2O → Glycerophosphoglycerol + H+ + tetradecanoate (n-C14:0) | cytosol | - | g.31235.CDS.2231 or g.31235.CDS.2694 or g.31235.CDS.2007 or g.31235.CDS.2606 | -
LPLIPAL2G141: Lysophospholipase L2 (2-acylglycerophosphoglycerol, n-C14:1) | 2-Acyl-sn-glycero-3-phosphoglycerol (n-C14:1) + H2O → Glycerophosphoglycerol + H+ + tetradecenoate (n-C14:1) | cytosol | - | g.31235.CDS.2231 or g.31235.CDS.2694 or g.31235.CDS.2007 or g.31235.CDS.2606 | -
LPLIPAL2G160: Lysophospholipase L2 (2-acylglycerophosphoglycerol, n-C16:0) | 2-Acyl-sn-glycero-3-phosphoglycerol (n-C16:0) + H2O → Glycerophosphoglycerol + H+ + Hexadecanoate (n-C16:0) | cytosol | - | g.31235.CDS.2606 or g.31235.CDS.2007 or g.31235.CDS.2694 or g.31235.CDS.2231 | -
LPLIPAL2G161: Lysophospholipase L2 (2-acylglycerophosphoglycerol, n-C16:1) | 2-Acyl-sn-glycero-3-phosphoglycerol (n-C16:1) + H2O → Glycerophosphoglycerol + H+ + Hexadecenoate (n-C16:1) | cytosol | - | g.31235.CDS.2606 or g.31235.CDS.2007 or g.31235.CDS.2694 or g.31235.CDS.2231 | -
LPLIPAL2G180: Lysophospholipase L2 (2-acylglycerophosphoglycerol, n-C18:0) | 2-Acyl-sn-glycero-3-phosphoglycerol (n-C18:0) + H2O → Glycerophosphoglycerol + H+ + octadecanoate (n-C18:0) | cytosol | - | g.31235.CDS.2606 or g.31235.CDS.2694 or g.31235.CDS.2007 or g.31235.CDS.2231 | -
LPLIPAL2G181: Lysophospholipase L2 (2-acylglycerophosphoglycerol, n-C18:1) | 2-Acyl-sn-glycero-3-phosphoglycerol (n-C18:1) + H2O → Glycerophosphoglycerol + H+ + octadecenoate (n-C18:1) | cytosol | - | g.31235.CDS.2231 or g.31235.CDS.2694 or g.31235.CDS.2007 or g.31235.CDS.2606 | -